BtaSBML2964 (kaist-sbml/BtaSBML2964): Pantothenate and CoA biosynthesis
Organism: Homo sapiens
20 reactions and 15 genes.

1. ATP:pantothenate 4'-phosphotransferase (MAR04715), EC 2.7.1.33, 2.7.1.34
   ATP + pantetheine => ADP + H+ + phosphopantetheine  (mitochondria)
   Genes: PANK4 or PANK1 or PANK3 or PANK2
   Evidence: PMID 13163064, 15105273, 15659606

2. [Acyl-carrier-protein] 4'-pantetheine-phosphohydrolase (MAR04499), EC 3.1.4.14
   H+ + mitoApo-[ACP] + phosphopantetheine => H2O + mitoACP  (mitochondria)
   Evidence: PMID 5553404, 5671058

3. ATP:pantetheine-4'-phosphate adenylyltransferase (MAR04734), EC 2.7.7.3
   ATP + H+ + phosphopantetheine => dephospho-CoA + PPi  (mitochondria)
   Genes: COASY
   Evidence: PMID 11923312, 11994049, 13163064, 15893380

4. ATP:dephospho-CoA 3'-phosphotransferase (MAR04058), EC 2.7.1.24
   ATP + dephospho-CoA => ADP + CoA + H+  (mitochondria)
   Genes: COASY
   Evidence: PMID 11923312, 11994049, 13163064, 15893380

5. ATP:pantothenate 4'-phosphotransferase (MAR04731), EC 2.7.1.33
   (R)-4-phosphopantothenoyl-cysteine + ADP + H+ <=> ATP + N-pantothenoylcysteine  (mitochondria)
   Genes: PANK4 or PANK1 or PANK3 or PANK2
   Evidence: PMID 10625688, 13630913, 15105273, 15659606, 16040613

6. N-[(R)-4'-Phosphopantothenoyl]-L-cysteine carboxy-lyase (MAR04733), EC 4.1.1.36
   (R)-4-phosphopantothenoyl-cysteine + H+ => CO2 + phosphopantetheine  (mitochondria)
   Genes: PPCDC
   Evidence: PMID 11923312, 13630913, 15893380, 4459135, 6061681

7. MAR07731, EC 3.1.3.2
   CoA + H2O => dephospho-CoA + Pi  (lysosome)
   Genes: ACP2

8. ATP:dephospho-CoA 3'-phosphotransferase (MAR03871), EC 2.7.1.24
   ATP + dephospho-CoA => ADP + CoA + H+  (cytosol)
   Genes: COASY
   Evidence: PMID 11923312, 11994049, 13163064, 15893380

9. [Acyl-carrier-protein] 4'-pantetheine-phosphohydrolase (MAR04498), EC 3.1.4.14
   [ACP] + H2O => apo-[ACP] + H+ + phosphopantetheine  (cytosol)
   Evidence: PMID 220505, 5671058

10. CoA:apo-[acyl-carrier-protein] pantetheinephosphotransferase (MAR04500), EC 2.7.8.-
   apo-[ACP] + CoA => [ACP] + H+ + PAP  (cytosol)
   Genes: AASDHPPT
   Evidence: PMID 12815048, 4561013

11. ATP:pantetheine-4'-phosphate adenylyltransferase (MAR04727), EC 2.7.7.3
   ATP + H+ + phosphopantetheine <=> dephospho-CoA + PPi  (cytosol)
   Genes: COASY
   Evidence: PMID 11923312, 11994049, 13163064, 15893380

12. Dephospho-CoA nucleotidohydrolase (MAR04732), EC 3.6.1.9
   dephospho-CoA + H2O => AMP + 2 H+ + phosphopantetheine  (cytosol)
   Genes: ENPP3 or ENPP1
   Evidence: PMID 11579996, 11946484

13. pantetheine-4'-phosphate phosphohydrolase (MAR08792)
   H2O + phosphopantetheine => pantetheine + Pi  (cytosol)

14. ATP:pantothenate 4'-phosphotransferase (MAR04714), EC 2.7.1.33, 2.7.1.34
   ATP + pantetheine => ADP + H+ + phosphopantetheine  (cytosol)
   Genes: PANK4 or PANK1 or PANK3 or PANK2
   Evidence: PMID 13163064, 15105273, 15659606

15. (R)-pantetheine amidohydrolase (MAR04717), EC 3.5.1.92
   H2O + pantetheine <=> cysteamine + pantothenate  (cytosol)
   Genes: VNN1 or VNN2
   Evidence: PMID 13163064

16. ATP:pantothenate 4'-phosphotransferase (MAR04718), EC 2.7.1.33
   ATP + pantothenate => ADP + D-4-phosphopantothenate + H+  (cytosol)
   Genes: PANK4 or PANK1 or PANK3 or PANK2
   Evidence: PMID 10625688, 11923312, 13630913, 15105273, 15659606, 15893380, 16040613, 17242360, 2995137, 2999132, 4337331, 7084227

17. (R)-4'-phosphopantothenate:L-cysteine ligase (MAR04723), EC 6.3.2.5
   CTP + cysteine + D-4-phosphopantothenate => (R)-4-phosphopantothenoyl-cysteine + CMP + H+ + PPi  (cytosol)
   Genes: PPCS
   Evidence: PMID 11923312, 12906824, 15893380

18. N-[(R)-4'-Phosphopantothenoyl]-L-cysteine carboxy-lyase (MAR04725), EC 4.1.1.36
   (R)-4-phosphopantothenoyl-cysteine + H+ => CO2 + phosphopantetheine  (cytosol)
   Genes: PPCDC
   Evidence: PMID 11923312, 13630913, 15893380, 4459135, 6061681

19. ATP:pantothenate 4'-phosphotransferase (MAR04730), EC 2.7.1.33
   (R)-4-phosphopantothenoyl-cysteine + ADP + H+ <=> ATP + N-pantothenoylcysteine  (cytosol)
   Genes: PANK4 or PANK1 or PANK3 or PANK2
   Evidence: PMID 10625688, 13630913, 15105273, 15659606, 16040613

20. N-((R)-Pantothenoyl)-L-cysteine carboxy-lyase (MAR04716), EC 4.1.1.30
   H+ + N-pantothenoylcysteine => CO2 + pantetheine  (cytosol)
   Genes: SYCE2 or GCDH
   Evidence: PMID 13163064

Genes: COASY, AASDHPPT, PANK4, PANK1, PANK3, PANK2, SYCE2, GCDH, VNN1, VNN2, PPCS, PPCDC, ENPP3, ENPP1, ACP2